ecModel_batch (SysBioChalmers/EnzymeConstrained_humanModels): Beta oxidation of unsaturated fatty acids (n-7) (peroxisomal)
Organism: Homo sapiens
12 reactions and 9 genes.

- (13Z)-eicosenoyl-CoA + O2 → pmet_HMR_3356 in the peroxisome. (arm), encoded by ACOX3 or ACOX1.
- 12.8601 prot_O15254 [extracellular] + pmet_HMR_3356 [peroxisome] → H2O2 [peroxisome] + trans,cis-2,13-eicosadienoyl-CoA [peroxisome]. (No1), encoded by ACOX3.
- H2O [peroxisome] + trans,cis-2,13-eicosadienoyl-CoA [peroxisome] + 1.5288e-07 prot_P40939 [extracellular] + 1.5288e-07 prot_Q08426 [extracellular] + 1.5288e-07 prot_O75521 [extracellular] + 1.5288e-07 prot_P42126 [extracellular] → 3(S)-hydroxy-13-cis-eicosenoyl-CoA [peroxisome]. (No1), encoded by HADHA and EHHADH and ECI1 and ECI2.
- 3(S)-hydroxy-13-cis-eicosenoyl-CoA [peroxisome] + NAD+ [peroxisome] + 1.5288e-07 prot_Q08426 [extracellular] + 1.5288e-07 prot_P09110 [extracellular] + 1.5288e-07 prot_P51659 [extracellular] → 3-oxo-13-cis-eicosenoyl-CoA [peroxisome] + H+ [peroxisome] + NADH [peroxisome]. (No1), encoded by ACAA1 and EHHADH and HSD17B4.
- 3-oxo-13-cis-eicosenoyl-CoA [peroxisome] + CoA [peroxisome] + 1.8769e-05 prot_P09110 [extracellular] + 1.8769e-05 prot_Q9ULV0 [extracellular] → acetyl-CoA [peroxisome] + cis-vaccenoyl-CoA [peroxisome]. (No1), encoded by ACAA1 and MYO5B.
- cis-vaccenoyl-CoA + O2 → pmet_HMR_3360 in the peroxisome. (arm), encoded by ACOX3 or ACOX1.
- 12.8601 prot_O15254 [extracellular] + pmet_HMR_3360 [peroxisome] → H2O2 [peroxisome] + trans,cis-octadeca-2,11-dienoyl-CoA [peroxisome]. (No1), encoded by ACOX3.
- H2O [peroxisome] + trans,cis-octadeca-2,11-dienoyl-CoA [peroxisome] + 1.5288e-07 prot_P40939 [extracellular] + 1.5288e-07 prot_Q08426 [extracellular] + 1.5288e-07 prot_O75521 [extracellular] + 1.5288e-07 prot_P42126 [extracellular] → (S)-3-hydroxy-11-cis-octadecenoyl-CoA [peroxisome]. (No1), encoded by HADHA and EHHADH and ECI1 and ECI2.
- (S)-3-hydroxy-11-cis-octadecenoyl-CoA [peroxisome] + NAD+ [peroxisome] + 1.5288e-07 prot_Q08426 [extracellular] + 1.5288e-07 prot_P09110 [extracellular] + 1.5288e-07 prot_P51659 [extracellular] → 3-oxo-11-cis-octadecenoyl-CoA [peroxisome] + H+ [peroxisome] + NADH [peroxisome]. (No1), encoded by ACAA1 and EHHADH and HSD17B4.
- 3-oxo-11-cis-octadecenoyl-CoA [peroxisome] + CoA [peroxisome] + 1.8769e-05 prot_P09110 [extracellular] + 1.8769e-05 prot_Q9ULV0 [extracellular] → acetyl-CoA [peroxisome] + palmitoleoyl-CoA [peroxisome]. (No1), encoded by ACAA1 and MYO5B.
- 12.8601 prot_Q15067 [extracellular] + pmet_HMR_3360 [peroxisome] → H2O2 [peroxisome] + trans,cis-octadeca-2,11-dienoyl-CoA [peroxisome]. (No2), encoded by ACOX1.
- 12.8601 prot_Q15067 [extracellular] + pmet_HMR_3356 [peroxisome] → H2O2 [peroxisome] + trans,cis-2,13-eicosadienoyl-CoA [peroxisome]. (No2), encoded by ACOX1.